Cardiolipin Biosynthesis CL(i-13:0/i-20:0/a-13:0/i-13:0) (SMP0059527, PW060466)

Organism: Homo sapiens
Category: Disease

Summary:
Cardiolipin (CL) is an important component of the inner mitochondrial membrane where it constitutes about 20% of the total lipid composition. It is essential for the optimal function of numerous enzymes that are involved in mitochondrial energy metabolism. (Wikipedia) Cardiolipin biosynthesis occurs mainly in the mitochondria, but there also exists an alternative synthesis route for CDP-diacylglycerol that takes place in the endoplasmic reticulum. This second route may supplement this pathway. All membrane-localized enzymes are coloured dark green in the image. First, dihydroxyacetone phosphate (or glycerone phosphate) from glycolysis is used by the cytosolic enzyme glycerol-3-phosphate dehydrogenase [NAD(+)] to synthesize sn-glycerol 3-phosphate. Second, the mitochondrial outer membrane enzyme glycerol-3-phosphate acyltransferase esterifies an acyl-group to the sn-1 position of sn-glycerol 3-phosphate to form 1-acyl-sn-glycerol 3-phosphate (lysophosphatidic acid or LPA). Third, the enzyme 1-acyl-sn-glycerol-3-phosphate acyltransferase converts LPA into phosphatidic acid (PA or 1,2-diacyl-sn-glycerol 3-phosphate) by esterifying an acyl-group to the sn-2 position of the glycerol backbone. PA is then transferred to the inner mitochondrial membrane to continue cardiolipin synthesis. Fourth, magnesium-dependent phosphatidate cytidylyltransferase catalyzes the conversion of PA into CDP-diacylglycerol. Fifth, CDP-diacylglycerol--glycerol-3-phosphate 3-phosphatidyltransferase synthesizes phosphatidylglycerophosphate (PGP). Sixth, phosphatidylglycerophosphatase and protein-tyrosine phosphatase dephosphorylates PGP to form phosphatidylglycerol (PG). Last, cardiolipin synthase catalyzes the synthesis of cardiolipin by transferring a phosphatidyl group from a second CDP-diacylglycerol to PG. It requires a divalent metal cation cofactor. Newly synthesized cardiolipins undergo remodeling, a process carried out by the enzyme tafazzin. A mutated tafazzin gene disrupts this post-synthetic remodeling and causes Barth syndrome (BTHS), an X-linked human disease (PMID: 16973164). BTHS patients seem to lack acyl specificity and consequently, many potential cardiolipin species can exist (PMID: 16226238).

Reactions:
1. NADH + Dihydroxyacetone phosphate + Hydrogen Ion => NAD + Glycerol 3-phosphate; enzyme: Glycerol-3-phosphate dehydrogenase [NAD(+)], cytoplasmic (GPD1)
2. Isotridecanoyl-CoA + Glycerol 3-phosphate => Coenzyme A + LPA(i-13:0/0:0); enzyme: Glycerol-3-phosphate acyltransferase 1, mitochondrial (GPAM)
3. LPA(i-13:0/0:0) + Isoeicosanoyl-CoA => Coenzyme A + PA(i-13:0/i-20:0); enzyme: 1-acyl-sn-glycerol-3-phosphate acyltransferase epsilon (AGPAT5)
4. Cytidine triphosphate + PA(i-13:0/i-20:0) => CDP-DG(i-13:0/i-20:0) + Pyrophosphate; enzyme: Phosphatidate cytidylyltransferase 2 (CDS2); EC 2.7.7.41
5. CDP-DG(i-13:0/i-20:0) + Glycerol 3-phosphate => Cytidine monophosphate + PGP(i-13:0/i-20:0); enzyme: CDP-diacylglycerol--glycerol-3-phosphate 3-phosphatidyltransferase, mitochondrial (PGS1); EC 2.7.8.5
6. Water + PGP(i-13:0/i-20:0) => PG(i-13:0/i-20:0) + Phosphate; enzyme: Phosphatidylglycerophosphatase and protein-tyrosine phosphatase 1 (PTPMT1)
7. PG(i-13:0/i-20:0) + CDP-DG(a-13:0/i-13:0) => Cytidine monophosphate + CL(i-13:0/i-20:0/a-13:0/i-13:0); enzyme: Cardiolipin synthase (CRLS1)

Linked pathways:
Glycolysis via Dihydroxyacetone phosphate

Proteins:
Phosphatidate cytidylyltransferase 2 (CDS2, O95674); Cardiolipin synthase (CRLS1, Q9UJA2); CDP-diacylglycerol--glycerol-3-phosphate 3-phosphatidyltransferase, mitochondrial (PGS1, Q32NB8); Glycerol-3-phosphate acyltransferase 1, mitochondrial (GPAM, Q9HCL2); Glycerol-3-phosphate dehydrogenase [NAD(+)], cytoplasmic (GPD1, P21695); Phosphatidylglycerophosphatase and protein-tyrosine phosphatase 1 (PTPMT1, Q8WUK0); 1-acyl-sn-glycerol-3-phosphate acyltransferase epsilon (AGPAT5, Q9NUQ2)

Metabolites:
CDP-DG(a-13:0/i-13:0); CDP-DG(i-13:0/i-20:0); CL(i-13:0/i-20:0/a-13:0/i-13:0); Coenzyme A; Cytidine monophosphate; Cytidine triphosphate; Dihydroxyacetone phosphate; Glycerol 3-phosphate; Hydrogen Ion; Isoeicosanoyl-CoA; Isotridecanoyl-CoA; LPA(i-13:0/0:0); NAD; NADH; PA(i-13:0/i-20:0); PG(i-13:0/i-20:0); PGP(i-13:0/i-20:0); Phosphate; Pyrophosphate; Water

References:
PMID 16678169, PMID 21173190, PMID 22409430, PMID 18238778, PMID 16460752, PMID 24549054, PMID 7772607, PMID 14702039, PMID 17974005